Riboflavin metabolism in Coccomyxa subellipsoidea
Subsystem of Coccomyxa_subellipsoidea_C-169_SEED_model (dengxiao01/model_contorl), a genome-scale metabolic model of Coccomyxa subellipsoidea. It holds 15 reactions and 7 genes.
The model file names no subsystems; reactions are grouped by the subsystem or pathway that their identifiers have in BiGG, VMH, KEGG or MetaCyc, so a group may be only a fragment of its pathway.

- H2O + FAD => AMP + FMN + 2 H+ in the cytosol_0. FAD nucleotidohydrolase (EC 3.6.1.18, 3.6.1.9), encoded by 10765.
- ATP + FMN <=> PPi + FAD in the cytosol_0. ATP:FMN adenylyltransferase (EC 2.7.7.2), encoded by 17414.
- H2O + FMN <=> Phosphate + Riboflavin in the cytosol_0. Riboflavin-5-phosphate phosphohydrolase (acid optimum) (EC 3.1.3.-, 3.1.3.102, 3.1.3.2), encoded by unknown gene.
- ATP + Riboflavin => ADP + FMN + H+ in the cytosol_0. ATP:riboflavin 5'-phosphotransferase (EC 2.7.1.26), encoded by 53673.
- H2O + FAD => AMP + FMN + 2 H+ in the stroma_0. FAD nucleotidohydrolase (EC 3.6.1.18, 3.6.1.9), encoded by 10765.
- ATP + FMN <=> PPi + FAD in the stroma_0. ATP:FMN adenylyltransferase (EC 2.7.7.2), encoded by unknown gene.
- H2O + FMN <=> Phosphate + Riboflavin in the stroma_0. Riboflavin-5-phosphate phosphohydrolase (acid optimum) (EC 3.1.3.-, 3.1.3.102, 3.1.3.2), encoded by unknown gene.
- ATP + Riboflavin => ADP + FMN + H+ in the stroma_0. ATP:riboflavin 5'-phosphotransferase (EC 2.7.1.26), encoded by 53673.
- 3 H2O + GTP => PPi + Formate + 3 H+ + 2,5-Diamino-6-(5'-phosphoribosylamino)-4-pyrimidineone in the stroma_0. GTP 7 8 8 9 dihydrolase diphosphate forming d0 (EC 3.5.4.25), encoded by 21982.
- H2O + H+ + 2,5-Diamino-6-(5'-phosphoribosylamino)-4-pyrimidineone => NH3 + 5-Amino-6--5-phosphoribosylaminouracil in the stroma_0. 2 5 Diamino 6 hydroxy 4 5 phosphoribosylamino pyrimidine 2 aminohydrolase d0 (EC 3.5.4.26), encoded by 11696 or 11631.
- NADP + 5-Amino-6--5-phosphoribitylaminouracil <=> NADPH + H+ + 5-Amino-6--5-phosphoribosylaminouracil in the stroma_0. 5-amino-6-(5-phosphoribitylamino)uracil:NADP+ 1'-oxidoreductase (EC 1.1.1.193), encoded by 11696 or 11631.
- H2O + 5-Amino-6--5-phosphoribitylaminouracil <=> Phosphate + 4--1-D-Ribitylamino-5-aminouracil in the stroma_0. pyrimidine phosphatase (EC 3.1.3.-, 3.1.3.104), encoded by unknown gene.
- 4--1-D-Ribitylamino-5-aminouracil + 3-4-dihydroxy-2-butanone4-phosphate <=> 2 H2O + Phosphate + H+ + 6-7-Dimethyl-8--1-D-ribityllumazine in the stroma_0. 5 amino 6 D ribitylaminouracil butanedionetransferase d0 (EC 2.5.1.78), encoded by 62321.
- H+ + 2 6-7-Dimethyl-8--1-D-ribityllumazine => Riboflavin + 4--1-D-Ribitylamino-5-aminouracil in the stroma_0. 6 7 Dimethyl 8 1 D ribityllumazine 6 7 dimethyl 8 1 D ribityllumazine 2 3 butanediyltransferase d0 (EC 2.5.1.9), encoded by unknown gene.
- D-Ribulose5-phosphate => Formate + H+ + 3-4-dihydroxy-2-butanone4-phosphate in the stroma_0. D ribulose 5 phosphate formate lyase L 3 4 dihydroxybutan 2 one 4 phosphate forming d0 (EC 4.1.99.12), encoded by 21982.